Carbon metabolism - Minisyncoccus archaeiphilus
KEGG pathway marw01200
Organism: Minisyncoccus archaeiphilus (Prokaryotes > Bacteria > Bacteria incertae sedis > Minisyncoccus)
Projected from a reference pathway through KEGG orthologs, so not all of it need apply to this organism.
Only part of this genome's gene assignments is listed here.
Class: Pathway map

Carbon metabolism is the most basic aspect of life. This map presents an overall view of central carbon metabolism, where the number of carbons is shown for each compound denoted by a circle, excluding a cofactor (CoA, CoM, THF, or THMPT) that is replaced by an asterisk. The map contains carbon utilization pathways of glycolysis (map00010), pentose phosphate pathway (map00030), and citrate cycle (map00020), and six known carbon fixation pathways (map00710 and map00720) as well as some pathways of methane metabolism (map00680). The six carbon fixation pathways are: (1) reductive pentose phosphate cycle (Calvin cycle) in plants and cyanobacteria that perform oxygenic photosynthesis, (2) reductive citrate cycle in photosynthetic green sulfur bacteria and some chemolithoautotrophs, (3) 3-hydroxypropionate bi-cycle in photosynthetic green nonsulfur bacteria, two variants of 4-hydroxybutyrate pathways in Crenarchaeota called (4) hydroxypropionate-hydroxybutyrate cycle and (5) dicarboxylate-hydroxybutyrate cycle, and (6) reductive acetyl-CoA pathway in methanogenic bacteria.

Glycolysis, core module involving three-carbon compounds (module M00002, complete in this genome)
1. Glycerone phosphate <=> D-Glyceraldehyde 3-phosphate. D-Glyceraldehyde 3-phosphate <=> Glycerone phosphate (R01015, EC 5.3.1.1). Catalysed by triosephosphate isomerase (TIM): tpiA (MNSC_06200).
2. D-Glyceraldehyde 3-phosphate <=> 3-Phospho-D-glyceroyl phosphate. D-Glyceraldehyde 3-phosphate + Orthophosphate + NAD+ <=> 3-Phospho-D-glyceroyl phosphate + NADH + H+ (R01061, EC 1.2.1.12). Catalysed by glyceraldehyde 3-phosphate dehydrogenase (phosphorylating): gap (MNSC_12200).
3. 3-Phospho-D-glyceroyl phosphate <=> 3-Phospho-D-glycerate. ATP + 3-Phospho-D-glycerate <=> ADP + 3-Phospho-D-glyceroyl phosphate (R01512, EC 2.7.2.3). Catalysed by phosphoglycerate kinase: MNSC_12550.
4. 3-Phospho-D-glycerate <=> 2-Phospho-D-glycerate. 2-Phospho-D-glycerate <=> 3-Phospho-D-glycerate (R01518, EC 5.4.2.11). Catalysed by 2,3-bisphosphoglycerate-dependent phosphoglycerate mutase: cobC (MNSC_03170), gpmA (MNSC_05730).
5. 2-Phospho-D-glycerate <=> Phosphoenolpyruvate. 2-Phospho-D-glycerate <=> Phosphoenolpyruvate + H2O (R00658, EC 4.2.1.11). Catalysed by enolase 1/2/3: eno (MNSC_12450).
6. Phosphoenolpyruvate => Pyruvate. ATP + Pyruvate <=> ADP + Phosphoenolpyruvate (R00200, EC 2.7.1.40). Catalysed by pyruvate kinase: MNSC_02180.

Further reactions
* Acetyl-CoA => Malonyl-CoA. ATP + Acetyl-CoA + HCO3- <=> ADP + Orthophosphate + Malonyl-CoA (R00742, EC 6.4.1.2). Catalysed by acetyl-CoA carboxylase, biotin carboxylase subunit: accC (MNSC_05970).
* Acetoacetyl-CoA <=> Acetyl-CoA. 2 Acetyl-CoA <=> CoA + Acetoacetyl-CoA (R00238, EC 2.3.1.9). Catalysed by acetyl-CoA C-acetyltransferase: MNSC_05910.
* Acetyl-CoA <=> Pyruvate. 2 Reduced ferredoxin + Acetyl-CoA + CO2 + 2 H+ <=> 2 Oxidized ferredoxin + Pyruvate + CoA (R01196, EC 1.2.7.11). Catalysed by 2-oxoglutarate/2-oxoacid ferredoxin oxidoreductase subunit alpha: MNSC_10440; 2-oxoglutarate/2-oxoacid ferredoxin oxidoreductase subunit beta: MNSC_10430.
* Succinyl-CoA <=> 2-Oxoglutarate. 2 Reduced ferredoxin + Succinyl-CoA + CO2 + 2 H+ <=> 2 Oxidized ferredoxin + 2-Oxoglutarate + CoA (R01197, EC 1.2.7.11, 1.2.7.3). Catalysed by 2-oxoglutarate/2-oxoacid ferredoxin oxidoreductase subunit alpha: MNSC_10440; 2-oxoglutarate/2-oxoacid ferredoxin oxidoreductase subunit beta: MNSC_10430.
* alpha-D-Glucose 6-phosphate <=> D-Fructose 6-phosphate (R13199, EC 5.3.1.9). Catalysed by glucose-6-phosphate isomerase, archaeal: MNSC_10720.
* D-Ribulose 5-phosphate + Formaldehyde <=> D-arabino-Hex-3-ulose 6-phosphate (R05338, EC 4.1.2.43). Catalysed by bifunctional enzyme Fae/Hps: MNSC_02360.
* D-Glyceraldehyde 3-phosphate => 3-Phospho-D-glycerate. D-Glyceraldehyde 3-phosphate + NADP+ + H2O <=> 3-Phospho-D-glycerate + NADPH + H+ (R01058, EC 1.2.1.9). Catalysed by glyceraldehyde-3-phosphate dehydrogenase (NADP+): MNSC_05160.
* alpha-D-Glucose 6-phosphate <=> beta-D-Fructose 6-phosphate (R02740, EC 5.3.1.9). Catalysed by glucose-6-phosphate isomerase, archaeal: MNSC_10720.
* Formaldehyde => 5,10-Methylenetetrahydromethanopterin. 5,6,7,8-Tetrahydromethanopterin + Formaldehyde <=> 5,10-Methylenetetrahydromethanopterin + H2O (R08058, EC 4.2.1.147). Catalysed by bifunctional enzyme Fae/Hps: MNSC_02360.

Modules complete in this genome
* Glycolysis, core module involving three-carbon compounds (M00002)
